Cardiolipin Biosynthesis CL(15:0/a-21:0/23:0/24:0) (SMP0663330)

Organism: Rattus norvegicus
Category: Metabolite Pathway / Metabolic
Propagated by homology from SMP0222817

Summary
Cardiolipin (CL) is an important component of the inner mitochondrial membrane where it constitutes about 20% of the total lipid composition. It is essential for the optimal function of numerous enzymes that are involved in mitochondrial energy metabolism (Wikipedia). Cardiolipin biosynthesis occurs mainly in the mitochondria, but there also exists an alternative synthesis route for CDP-diacylglycerol that takes place in the endoplasmic reticulum. This second route may supplement this pathway. All membrane-localized enzymes are coloured dark green in the image. First, dihydroxyacetone phosphate (or glycerone phosphate) from glycolysis is used by the cytosolic enzyme glycerol-3-phosphate dehydrogenase [NAD(+)] to synthesize sn-glycerol 3-phosphate. Second, the mitochondrial outer membrane enzyme glycerol-3-phosphate acyltransferase esterifies an acyl-group to the sn-1 position of sn-glycerol 3-phosphate to form 1-acyl-sn-glycerol 3-phosphate (lysophosphatidic acid or LPA). Third, the enzyme 1-acyl-sn-glycerol-3-phosphate acyltransferase converts LPA into phosphatidic acid (PA or 1,2-diacyl-sn-glycerol 3-phosphate) by esterifying an acyl-group to the sn-2 position of the glycerol backbone. PA is then transferred to the inner mitochondrial membrane to continue cardiolipin synthesis. Fourth, magnesium-dependent phosphatidate cytidylyltransferase catalyzes the conversion of PA into CDP-diacylglycerol. Fifth, CDP-diacylglycerol--glycerol-3-phosphate 3-phosphatidyltransferase synthesizes phosphatidylglycerophosphate (PGP). Sixth, phosphatidylglycerophosphatase and protein-tyrosine phosphatase dephosphorylates PGP to form phosphatidylglycerol (PG). Last, cardiolipin synthase catalyzes the synthesis of cardiolipin by transferring a phosphatidyl group from a second CDP-diacylglycerol to PG. It requires a divalent metal cation cofactor.

References
PMID 15057822, PMID 22673903, PMID 15489334, PMID 15632090